One subsystem of 49688 (SBRG/Pseudomonas_putida_GEMs), a genome-scale metabolic model of an organism or community that the file does not name: 106 reactions and 46 genes.
The model file names no subsystems; reactions are grouped by the subsystem or pathway that their identifiers have in BiGG, VMH, KEGG or MetaCyc, so a group may be only a fragment of its pathway.

- Acetoacetyl-ACP + H+ + NADPH <-> (3R)-3-Hydroxyacyl-[acyl-carrier protein] + NADP+ in the cytosol. 3 oxoacyl acyl carrier protein reductase n C40 (EC 1.1.1.100), encoded by PP_1914.
- (3R)-3-Hydroxyacyl-[acyl-carrier protein] -> But-2-enoyl-[acyl-carrier protein] + H2O in the cytosol. 3 hydroxyacyl acyl carrier protein dehydratase n C40 (EC 4.2.1.58), encoded by PP_1602 or PP_4174.
- But-2-enoyl-[acyl-carrier protein] + H+ + NADPH -> Butyryl-ACP (n-C4:0ACP) + NADP+ in the cytosol. enoyl acyl carrier protein reductase NADPH n C40 (EC 1.3.1.10), no gene assigned.
- Butyryl-ACP (n-C4:0ACP) + H+ + Malonyl-[acyl-carrier protein] -> 3-Oxohexanoyl-[acyl-carrier protein] + Acyl carrier protein + CO2 in the cytosol. 3 oxoacyl acyl carrier protein synthase n C60 (EC 2.3.1.41), encoded by PP_1916 or PP_4175.
- 3-Oxohexanoyl-[acyl-carrier protein] + H+ + NADPH <-> (R)-3-Hydroxyhexanoyl-[acyl-carrier protein] + NADP+ in the cytosol. 3 oxoacyl acyl carrier protein reductase n C60 (EC 1.1.1.100), encoded by PP_1914.
- (R)-3-Hydroxyhexanoyl-[acyl-carrier protein] -> H2O + Trans-Hex-2-enoyl-[acyl-carrier protein] in the cytosol. 3 hydroxyacyl acyl carrier protein dehydratase n C60 (EC 4.2.1.58), encoded by PP_4174 or PP_1602.
- H+ + NADPH + Trans-Hex-2-enoyl-[acyl-carrier protein] -> Hexanoyl-ACP (n-C6:0ACP) + NADP+ in the cytosol. enoyl acyl carrier protein reductase NADPH n C60 (EC 1.3.1.10), no gene assigned.
- H+ + Hexanoyl-ACP (n-C6:0ACP) + Malonyl-[acyl-carrier protein] -> 3-Oxooctanoyl-[acyl-carrier protein] + Acyl carrier protein + CO2 in the cytosol. 3 oxoacyl acyl carrier protein synthase n C80 (EC 2.3.1.41), encoded by PP_1916 or PP_4175.
- 3-Oxooctanoyl-[acyl-carrier protein] + H+ + NADPH <-> (R)-3-Hydroxyoctanoyl-[acyl-carrier protein] + NADP+ in the cytosol. 3 oxoacyl acyl carrier protein reductase n C80 (EC 1.1.1.100), encoded by PP_1914.
- (R)-3-Hydroxyoctanoyl-[acyl-carrier protein] -> H2O + Trans-Oct-2-enoyl-[acyl-carrier protein] in the cytosol. 3 hydroxyacyl acyl carrier protein dehydratase n C80 (EC 4.2.1.58), encoded by PP_1602 or PP_4174.
- H+ + NADPH + Trans-Oct-2-enoyl-[acyl-carrier protein] -> NADP+ + Octanoyl-ACP (n-C8:0ACP) in the cytosol. enoyl acyl carrier protein reductase NADPH n C80 (EC 1.3.1.10), no gene assigned.
- H+ + Malonyl-[acyl-carrier protein] + Octanoyl-ACP (n-C8:0ACP) -> 3-Oxodecanoyl-[acyl-carrier protein] + Acyl carrier protein + CO2 in the cytosol. 3 oxoacyl acyl carrier protein synthase n C100 (EC 2.3.1.41), encoded by PP_1916 or PP_4175.
- 3-Oxodecanoyl-[acyl-carrier protein] + H+ + NADPH <-> (R)-3-Hydroxydecanoyl-[acyl-carrier protein] + NADP+ in the cytosol. 3 oxoacyl acyl carrier protein reductase n C100 (EC 1.1.1.100), encoded by PP_1914.
- (R)-3-Hydroxydecanoyl-[acyl-carrier protein] -> H2O + Trans-Dec-2-enoyl-[acyl-carrier protein] in the cytosol. 3 hydroxyacyl acyl carrier protein dehydratase n C100 (EC 4.2.1.60), encoded by PP_1602 or PP_4174.
- H+ + NADPH + Trans-Dec-2-enoyl-[acyl-carrier protein] -> Decanoyl-ACP (n-C10:0ACP) + NADP+ in the cytosol. enoyl acyl carrier protein reductase NADPH n C100 (EC 1.3.1.10), no gene assigned.
- Decanoyl-ACP (n-C10:0ACP) + H+ + Malonyl-[acyl-carrier protein] -> 3-Oxododecanoyl-[acyl-carrier protein] + Acyl carrier protein + CO2 in the cytosol. 3 oxoacyl acyl carrier protein synthase n C120 (EC 2.3.1.41), encoded by PP_1916 or PP_4175.
- 3-Oxododecanoyl-[acyl-carrier protein] + H+ + NADPH <-> (R)-3-Hydroxydodecanoyl-[acyl-carrier protein] + NADP+ in the cytosol. 3 oxoacyl acyl carrier protein reductase n C120 (EC 1.1.1.100), encoded by PP_1914.
- (R)-3-Hydroxydodecanoyl-[acyl-carrier protein] -> H2O + Trans-Dodec-2-enoyl-[acyl-carrier protein] in the cytosol. 3 hydroxyacyl acyl carrier protein dehydratase n C120 (EC 4.2.1.61), encoded by PP_4174 or PP_1602.
- H+ + NADPH + Trans-Dodec-2-enoyl-[acyl-carrier protein] -> Dodecanoyl-ACP (n-C12:0ACP) + NADP+ in the cytosol. enoyl acyl carrier protein reductase NADPH n C120 (EC 1.3.1.10), no gene assigned.
- Dodecanoyl-ACP (n-C12:0ACP) + H+ + Malonyl-[acyl-carrier protein] -> 3-Oxotetradecanoyl-[acyl-carrier protein] + Acyl carrier protein + CO2 in the cytosol. 3 oxoacyl acyl carrier protein synthase n C140 (EC 2.3.1.41), encoded by PP_1916 or PP_4175.
- 3-Oxotetradecanoyl-[acyl-carrier protein] + H+ + NADPH <-> (R)-3-Hydroxytetradecanoyl-[acyl-carrier protein] + NADP+ in the cytosol. 3 oxoacyl acyl carrier protein reductase n C140 (EC 1.1.1.100), encoded by PP_1914.
- (R)-3-Hydroxytetradecanoyl-[acyl-carrier protein] -> H2O + Trans-Tetradec-2-enoyl-[acyl-carrier protein] in the cytosol. 3 hydroxyacyl acyl carrier protein dehydratase n C140 (EC 4.2.1.61), encoded by PP_1602 or PP_4174.
- H+ + NADPH + Trans-Tetradec-2-enoyl-[acyl-carrier protein] -> Myristoyl-ACP (n-C14:0ACP) + NADP+ in the cytosol. enoyl acyl carrier protein reductase NADPH n C140 (EC 1.3.1.10), no gene assigned.
- H+ + Malonyl-[acyl-carrier protein] + Myristoyl-ACP (n-C14:0ACP) -> 3-Oxohexadecanoyl-[acyl-carrier protein] + Acyl carrier protein + CO2 in the cytosol. 3 oxoacyl acyl carrier protein synthase n C160 (EC 2.3.1.41), encoded by PP_1916 or PP_4175.
- 3-Oxohexadecanoyl-[acyl-carrier protein] + H+ + NADPH <-> R-3-hydroxypalmitoyl-[acyl-carrier protein] + NADP+ in the cytosol. 3 oxoacyl acyl carrier protein reductase n C160 (EC 1.1.1.100), encoded by PP_1914.
- R-3-hydroxypalmitoyl-[acyl-carrier protein] -> H2O + Trans-Hexadec-2-enoyl-[acyl-carrier protein] in the cytosol. 3 hydroxyacyl acyl carrier protein dehydratase n C160 (EC 4.2.1.61), encoded by PP_1602 or PP_4174.
- H+ + NADPH + Trans-Hexadec-2-enoyl-[acyl-carrier protein] -> NADP+ + Palmitoyl-ACP (n-C16:0ACP) in the cytosol. enoyl acyl carrier protein reductase NADPH n C160 (EC 1.3.1.10), no gene assigned.
- H+ + Malonyl-[acyl-carrier protein] + Palmitoyl-ACP (n-C16:0ACP) -> 3-Oxooctadecanoyl-[acyl-carrier protein] + Acyl carrier protein + CO2 in the cytosol. 3 oxoacyl acyl carrier protein synthase n C180 (EC 2.3.1.41), encoded by PP_4175.
- 3-Oxooctadecanoyl-[acyl-carrier protein] + H+ + NADPH <-> (R)-3-Hydroxyoctadecanoyl-[acyl-carrier protein] + NADP+ in the cytosol. 3 oxoacyl acyl carrier protein reductase n C180 (EC 1.1.1.100), encoded by PP_1914.
- (R)-3-Hydroxyoctadecanoyl-[acyl-carrier protein] -> H2O + Trans-octadec-2-enoyl-[acyl-carrier protein] in the cytosol. 3 hydroxyacyl acyl carrier protein dehydratase n C180 (EC 4.2.1.61), encoded by PP_1602 or PP_4174.
- H+ + NADPH + Trans-octadec-2-enoyl-[acyl-carrier protein] -> NADP+ + Octadecanoyl-ACP (n-C18:0ACP) in the cytosol. enoyl acyl carrier protein reductase NADPH n C180 (EC 1.3.1.10), no gene assigned.
- H2O + Palmitoyl-ACP (n-C16:0ACP) -> Acyl carrier protein + H+ + Hexadecanoate (n-C16:0) in the cytosol. fatty acyl ACP hydrolase (EC 3.1.2.14), encoded by PP_0922.
- H2O + Myristoyl-ACP (n-C14:0ACP) -> Acyl carrier protein + H+ + Tetradecanoate (n-C14:0) in the cytosol. fatty acyl ACP hydrolase (EC 3.1.2.14), encoded by PP_0922.
- Dodecanoyl-ACP (n-C12:0ACP) + H2O -> Acyl carrier protein + Dodecanoate (n-C12:0) + H+ in the cytosol. fatty acyl ACP hydrolase (EC 3.1.2.14), encoded by PP_0922.
- Decanoyl-ACP (n-C10:0ACP) + H2O -> Acyl carrier protein + Decanoate (n-C10:0) + H+ in the cytosol. fatty acyl ACP hydrolase (EC 3.1.2.14), encoded by PP_0922.
- Trans-Dec-2-enoyl-[acyl-carrier protein] <-> Cis-dec-3-enoyl-[acyl-carrier protein] (n-C10:1) in the cytosol. trans 2 decenoyl ACP isomerase, encoded by PP_4174.
- Cis-dec-3-enoyl-[acyl-carrier protein] (n-C10:1) + H+ + Malonyl-[acyl-carrier protein] -> 3-oxo-cis-dodec-5-enoyl-[acyl-carrier protein] + Acyl carrier protein + CO2 in the cytosol. 3 oxoacyl acyl carrier protein synthase n C121 (EC 2.3.1.41), encoded by PP_4175.
- 3-oxo-cis-dodec-5-enoyl-[acyl-carrier protein] + H+ + NADPH -> (R)-3-hydroxy-cis-dodec-5-enoyl-[acyl-carrier protein] + NADP+ in the cytosol. 3 oxoacyl acyl carrier protein reductase n C121 (EC 1.1.1.100), encoded by PP_1914.
- (R)-3-hydroxy-cis-dodec-5-enoyl-[acyl-carrier protein] -> H2O + Trans-3-cis-5-dodecenoyl-[acyl-carrier protein] in the cytosol. 3 hydroxyacyl acyl carrier protein dehydratase n C121 (EC 4.2.1.61), encoded by PP_4174 or PP_1602.
- H+ + NADPH + Trans-3-cis-5-dodecenoyl-[acyl-carrier protein] -> Cis-dodec-5-enoyl-[acyl-carrier protein] (n-C12:1) + NADP+ in the cytosol. enoyl acyl carrier protein reductase NADPH n C121 (EC 1.3.1.10), no gene assigned.
- Cis-dodec-5-enoyl-[acyl-carrier protein] (n-C12:1) + H+ + Malonyl-[acyl-carrier protein] -> 3-oxo-cis-myristol-7-eoyl-[acyl-carrier protein] + Acyl carrier protein + CO2 in the cytosol. 3 oxoacyl acyl carrier protein synthase n C141 (EC 2.3.1.41), encoded by PP_4175.
- 3-oxo-cis-myristol-7-eoyl-[acyl-carrier protein] + H+ + NADPH -> (R)-3-hydroxy-cis-myristol-7-eoyl-[acyl-carrier protein] + NADP+ in the cytosol. 3 oxoacyl acyl carrier protein reductase n C141 (EC 1.1.1.100), encoded by PP_1914.
- (R)-3-hydroxy-cis-myristol-7-eoyl-[acyl-carrier protein] -> H2O + Trans-3-cis-7-myristoleoyl-[acyl-carrier protein] in the cytosol. 3 hydroxyacyl acyl carrier protein dehydratase n C141 (EC 4.2.1.61), encoded by PP_4174 or PP_1602.
- H+ + NADPH + Trans-3-cis-7-myristoleoyl-[acyl-carrier protein] -> NADP+ + Cis-tetradec-7-enoyl-[acyl-carrier protein] (n-C14:1) in the cytosol. enoyl acyl carrier protein reductase NADPH n C141 (EC 1.3.1.10), no gene assigned.
- H+ + Malonyl-[acyl-carrier protein] + Cis-tetradec-7-enoyl-[acyl-carrier protein] (n-C14:1) -> 3-oxo-cis-palm-9-eoyl-[acyl-carrier protein] + Acyl carrier protein + CO2 in the cytosol. 3 oxoacyl acyl carrier protein synthase n C161 (EC 2.3.1.41), encoded by PP_4175.
- 3-oxo-cis-palm-9-eoyl-[acyl-carrier protein] + H+ + NADPH -> (R)-3-hydroxy-cis-palm-9-eoyl-[acyl-carrier protein] + NADP+ in the cytosol. 3 oxoacyl acyl carrier protein reductase n C161 (EC 1.1.1.100), encoded by PP_1914.
- (R)-3-hydroxy-cis-palm-9-eoyl-[acyl-carrier protein] -> H2O + Trans-3-cis-9-palmitoleoyl-[acyl-carrier protein] in the cytosol. 3 hydroxyacyl acyl carrier protein dehydratase n C161 (EC 4.2.1.61), encoded by PP_4174 or PP_1602.
- H+ + NADPH + Trans-3-cis-9-palmitoleoyl-[acyl-carrier protein] -> Cis-hexadec-9-enoyl-[acyl-carrier protein] (n-C16:1) + NADP+ in the cytosol. enoyl acyl carrier protein reductase NADPH n C161 (EC 1.3.1.10), no gene assigned.
- H+ + Cis-hexadec-9-enoyl-[acyl-carrier protein] (n-C16:1) + Malonyl-[acyl-carrier protein] -> 3-oxo-cis-vacc-11-enoyl-[acyl-carrier protein] + Acyl carrier protein + CO2 in the cytosol. 3 oxoacyl acyl carrier protein synthase n C181 (EC 2.3.1.41), encoded by PP_4175.
- 3-oxo-cis-vacc-11-enoyl-[acyl-carrier protein] + H+ + NADPH -> (R)-3-hydroxy-cis-vacc-11-enoyl-[acyl-carrier protein] + NADP+ in the cytosol. 3 oxoacyl acyl carrier protein reductase n C181 (EC 1.1.1.100), encoded by PP_1914.
- (R)-3-hydroxy-cis-vacc-11-enoyl-[acyl-carrier protein] -> H2O + Trans-3-cis-11-vacceoyl-[acyl-carrier protein] in the cytosol. 3 hydroxyacyl acyl carrier protein dehydratase n C181 (EC 4.2.1.61), encoded by PP_1602 or PP_4174.
- H+ + NADPH + Trans-3-cis-11-vacceoyl-[acyl-carrier protein] -> NADP+ + Cis-octadec-11-enoyl-[acyl-carrier protein] (n-C18:1) in the cytosol. enoyl acyl carrier protein reductase NADPH n C181 (EC 1.3.1.10), no gene assigned.
- H+ + NADH + Trans-3-cis-11-vacceoyl-[acyl-carrier protein] -> NAD+ + Cis-octadec-11-enoyl-[acyl-carrier protein] (n-C18:1) in the cytosol. Enoyl-[acyl-carrier-protein] reductase (NADH) (n-C18:1) (EC 1.3.1.9), encoded by 31800_02152.
- H2O + Cis-hexadec-9-enoyl-[acyl-carrier protein] (n-C16:1) -> Acyl carrier protein + H+ + Hexadecenoate (n-C16:1) in the cytosol. fatty acyl ACP hydrolase (EC 3.1.2.14), encoded by PP_0922.
- H2O + Cis-tetradec-7-enoyl-[acyl-carrier protein] (n-C14:1) -> Acyl carrier protein + H+ + Tetradecenoate (n-C14:1) in the cytosol. fatty acyl ACP hydrolase (EC 3.1.2.14), encoded by PP_0922.
- H+ + NADH + Trans-3-cis-5-dodecenoyl-[acyl-carrier protein] -> Cis-dodec-5-enoyl-[acyl-carrier protein] (n-C12:1) + NAD+ in the cytosol. Enoyl-[acyl-carrier-protein] reductase (NADH) (n-C12:1) (EC 1.3.1.9), encoded by PP_4635.
- H2O + Octanoyl-ACP (n-C8:0ACP) -> Acyl carrier protein + H+ + Octanoate (n-C8:0) in the cytosol. fatty acyl ACP hydrolase (EC 3.1.2.14), encoded by PP_0922.
- H+ + NADH + Trans-Oct-2-enoyl-[acyl-carrier protein] -> NAD+ + Octanoyl-ACP (n-C8:0ACP) in the cytosol. Enoyl-[acyl-carrier-protein] reductase (NADH) (n-C8:0) (EC 2.3.1.-), encoded by 31800_00669.
- 2 D-Alanine + ATP <-> ADP + D-Alanyl-D-alanine + H+ + Phosphate in the cytosol. D alanine D alanine ligase reversible (EC 6.3.2.4), encoded by PP_4346 or PP_1339.
- D-Alanyl-D-alanine + ATP + UDP-N-acetylmuramoyl-L-alanyl-D-gamma-glutamyl-meso-2,6-diaminopimelate -> ADP + H+ + Phosphate + UDP-N-acetylmuramoyl-L-alanyl-D-glutamyl-meso-2,6-diaminopimeloyl-D-alanyl-D-alanine in the cytosol. UDP N acetylmuramoyl L alanyl D glutamyl meso 2 6 diaminopimeloyl D alanyl D alanine synthetase (EC 6.3.2.15), encoded by PP_1333.
- Undecaprenyl phosphate + UDP-N-acetylmuramoyl-L-alanyl-D-glutamyl-meso-2,6-diaminopimeloyl-D-alanyl-D-alanine -> Undecaprenyl-diphospho-N-acetylmuramoyl-L-alanyl-D-glutamyl-meso-2,6-diaminopimeloyl-D-alanyl-D-alanine + UMP in the cytosol. phospho N acetylmuramoyl pentapeptide transferase meso 2 6 diaminopimelate (EC 2.7.8.13), encoded by PP_1334.
- UDP-N-acetyl-D-glucosamine + Undecaprenyl-diphospho-N-acetylmuramoyl-L-alanyl-D-glutamyl-meso-2,6-diaminopimeloyl-D-alanyl-D-alanine -> H+ + Undecaprenyl-diphospho-N-acetylmuramoyl-(N-acetylglucosamine)-L-ala-D-glu-meso-2,6-diaminopimeloyl-D-ala-D-ala + UDP in the cytosol. UDP N acetylglucosamine N acetylmuramyl pentapeptide pyrophosphoryl undecaprenol N acetylglucosamine transferase (EC 2.4.1.227), encoded by PP_1337.
- Ethanolamine -> Acetaldehyde + Ammonium in the cytosol. Ethanolamine ammonia lyase (EC 4.3.1.7), encoded by PP_0543 and PP_0542.
- ATP [cytosol] + CoA [cytosol] + Decanoate (n-C10:0) [compartment p] + H+ [compartment p] -> AMP [cytosol] + Decanoyl-CoA (n-C10:0CoA) [cytosol] + H+ [cytosol] + Diphosphate [cytosol]. fatty acid CoA ligase decanoate transport via vectoral Co A coupling (EC 6.2.1.3), encoded by PP_4549 or PP_4550 or PP_2213.
- Decanoyl-CoA (n-C10:0CoA) + H2O -> CoA + Decanoate (n-C10:0) + H+ in the cytosol. fatty acid CoA thioesterase decanoate (EC 3.1.2.2), encoded by PP_4762.
- ATP [cytosol] + CoA [cytosol] + Dodecanoate (n-C12:0) [compartment p] + H+ [compartment p] -> AMP [cytosol] + Dodecanoyl-CoA (n-C12:0CoA) [cytosol] + H+ [cytosol] + Diphosphate [cytosol]. fatty acid CoA ligase dodecanoate transport via vectoral Co A coupling (EC 6.2.1.3), encoded by PP_4549 or PP_4550 or PP_2213.
- Dodecanoyl-CoA (n-C12:0CoA) + H2O -> CoA + Dodecanoate (n-C12:0) + H+ in the cytosol. fatty acid CoA thioesterase dodecanoate (EC 3.1.2.2), encoded by PP_4762.
- ATP [cytosol] + CoA [cytosol] + H+ [compartment p] + Tetradecanoate (n-C14:0) [compartment p] -> AMP [cytosol] + H+ [cytosol] + Diphosphate [cytosol] + Tetradecanoyl-CoA (n-C14:0CoA) [cytosol]. fatty acid CoA ligase tetradecanoate transport via vectoral Co A coupling (EC 6.2.1.3), encoded by PP_4549 or PP_4550 or PP_2213.
- H2O + Tetradecanoyl-CoA (n-C14:0CoA) -> CoA + H+ + Tetradecanoate (n-C14:0) in the cytosol. fatty acid CoA thioesterase tetradecanoate (EC 3.1.2.2), encoded by PP_4762.
- ATP [cytosol] + CoA [cytosol] + H+ [compartment p] + Tetradecenoate (n-C14:1) [compartment p] -> AMP [cytosol] + H+ [cytosol] + Diphosphate [cytosol] + Tetradecenoyl-CoA (n-C14:1CoA) [cytosol]. fatty acid CoA ligase tetradecenoate transport via vectoral Co A coupling (EC 6.2.1.3), encoded by PP_4549 or PP_4550 or PP_2213.
- H2O + Tetradecenoyl-CoA (n-C14:1CoA) -> CoA + H+ + Tetradecenoate (n-C14:1) in the cytosol. fatty acid CoA thioesterase tetradecenoate, encoded by PP_4762.
- ATP [cytosol] + CoA [cytosol] + H+ [compartment p] + Hexadecanoate (n-C16:0) [compartment p] -> AMP [cytosol] + H+ [cytosol] + Palmitoyl-CoA (n-C16:0CoA) [cytosol] + Diphosphate [cytosol]. fatty acid CoA ligase hexadecanoate transport via vectoral Co A coupling (EC 6.2.1.3), encoded by PP_4549 or PP_4550 or PP_2213.
- H2O + Palmitoyl-CoA (n-C16:0CoA) -> CoA + H+ + Hexadecanoate (n-C16:0) in the cytosol. fatty acid CoA thioesterase hexadecanoate (EC 3.1.2.2, 3.1.2.22), encoded by PP_0418 or PP_4762.
- ATP [cytosol] + CoA [cytosol] + H+ [compartment p] + Hexadecenoate (n-C16:1) [compartment p] -> AMP [cytosol] + H+ [cytosol] + Hexadecenoyl-CoA (n-C16:1CoA) [cytosol] + Diphosphate [cytosol]. fatty acid CoA ligase hexadecenoate transport via vectoral Co A coupling (EC 6.2.1.3), encoded by PP_4549 or PP_4550 or PP_2213.
- H2O + Hexadecenoyl-CoA (n-C16:1CoA) -> CoA + H+ + Hexadecenoate (n-C16:1) in the cytosol. fatty acid CoA thioesterase hexadecenoate, encoded by PP_4762.
- ATP [cytosol] + CoA [cytosol] + H+ [compartment p] + Octadecanoate (n-C18:0) [compartment p] -> AMP [cytosol] + H+ [cytosol] + Diphosphate [cytosol] + Stearoyl-CoA (n-C18:0CoA) [cytosol]. fatty acid CoA ligase octadecanoate transport via vectoral Co A coupling (EC 6.2.1.3), encoded by PP_4549 or PP_4550 or PP_2213.
- H2O + Stearoyl-CoA (n-C18:0CoA) -> CoA + H+ + Octadecanoate (n-C18:0) in the cytosol. fatty acid CoA thioesterase octadecanoate (EC 3.1.2.2), encoded by PP_4762.
- ATP [cytosol] + CoA [cytosol] + H+ [compartment p] + Octadecenoate (n-C18:1) [compartment p] -> AMP [cytosol] + H+ [cytosol] + Octadecenoyl-CoA (n-C18:1CoA) [cytosol] + Diphosphate [cytosol]. fatty acid CoA ligase octadecenoate transport via vectoral Co A coupling (EC 6.2.1.3), encoded by PP_4549 or PP_4550 or PP_2213.
- H2O + Octadecenoyl-CoA (n-C18:1CoA) -> CoA + H+ + Octadecenoate (n-C18:1) in the cytosol. fatty acid CoA thioesterase octadecenoate, encoded by PP_4762.
- ATP [cytosol] + CoA [cytosol] + H+ [compartment p] + Hexanoate (n-C6:0) [compartment p] -> AMP [cytosol] + H+ [cytosol] + Hexanoyl-CoA (n-C6:0CoA) [cytosol] + Diphosphate [cytosol]. fatty acid CoA ligase hexanoate transport via vectoral Co A coupling (EC 6.2.1.3), encoded by PP_4549 or PP_4550 or PP_2213.
- H2O + Hexanoyl-CoA (n-C6:0CoA) -> CoA + H+ + Hexanoate (n-C6:0) in the cytosol. fatty acid CoA thioesterase hexanoate, encoded by PP_4762.
- ATP [cytosol] + CoA [cytosol] + H+ [compartment p] + Octanoate (n-C8:0) [compartment p] -> AMP [cytosol] + H+ [cytosol] + Octanoyl-CoA (n-C8:0CoA) [cytosol] + Diphosphate [cytosol]. fatty acid CoA ligase octanoate transport via vectoral Co A coupling (EC 6.2.1.3), encoded by PP_4549 or PP_4550 or PP_2213.
- H2O + Octanoyl-CoA (n-C8:0CoA) -> CoA + H+ + Octanoate (n-C8:0) in the cytosol. fatty acid CoA thioesterase octanoate, encoded by PP_4762.
- Acetyl-CoA + D-Glucosamine 1-phosphate -> N-Acetyl-D-glucosamine 1-phosphate + CoA + H+ in the cytosol. glucosamine 1 phosphate N acetyltransferase (EC 2.3.1.157), encoded by PP_5411.
- N-Acetyl-D-glucosamine 1-phosphate + H+ + UTP -> Diphosphate + UDP-N-acetyl-D-glucosamine in the cytosol. UDP N acetylglucosamine diphosphorylase (EC 2.7.7.23), encoded by PP_5411.
- UDP-N-acetyl-D-glucosamine + Undecaprenyl phosphate -> UMP + Undecaprenyl diphospho N-acetyl-glucosamine in the cytosol. UDP N acetylglucosamineundecaprenylphosphate N acetylglucosamine 1 phosphate transferase, encoded by PP_1804 or 12633_01359.
- UDP-N-acetyl-D-glucosamine <-> UDP-N-acetyl-D-mannosamine in the cytosol. UDP N acetylglucosamine 2 epimerase (EC 5.1.3.14), encoded by PP_1811.
- Phosphoenolpyruvate + UDP-N-acetyl-D-glucosamine -> Phosphate + UDP-N-acetyl-3-O-(1-carboxyvinyl)-D-glucosamine in the cytosol. UDP N acetylglucosamine 1 carboxyvinyltransferase (EC 2.5.1.7), encoded by PP_0964.
- H+ + NADPH + UDP-N-acetyl-3-O-(1-carboxyvinyl)-D-glucosamine -> NADP+ + UDP-N-acetylmuramate in the cytosol. UDP N acetylenolpyruvoylglucosamine reductase (EC 1.1.1.158), encoded by murB or PP_3745.
- L-Alanine + ATP + UDP-N-acetylmuramate -> ADP + H+ + Phosphate + UDP-N-acetylmuramoyl-L-alanine in the cytosol. UDP N acetylmuramoyl L alanine synthetase (EC 6.3.2.8), encoded by PP_1338 or PP_0547.
- ATP + D-Glutamate + UDP-N-acetylmuramoyl-L-alanine -> ADP + H+ + Phosphate + UDP-N-acetylmuramoyl-L-alanyl-D-glutamate in the cytosol. UDP N acetylmuramoyl L alanyl D glutamate synthetase (EC 6.3.2.9), encoded by PP_1335.
- Meso-2,6-Diaminoheptanedioate + ATP + UDP-N-acetylmuramoyl-L-alanyl-D-glutamate -> ADP + H+ + Phosphate + UDP-N-acetylmuramoyl-L-alanyl-D-gamma-glutamyl-meso-2,6-diaminopimelate in the cytosol. UDP N acetylmuramoyl L alanyl D glutamyl meso 2 6 diaminopimelate synthetase (EC 6.3.2.13), encoded by PP_1332.
- DTTP + D-Glucose 1-phosphate + H+ -> DTDPglucose + Diphosphate in the cytosol. glucose 1 phosphate thymidylyltransferase (EC 2.7.7.24), encoded by PP_1783.
- DTDPglucose -> DTDP-4-dehydro-6-deoxy-D-glucose + H2O in the cytosol. dTDPglucose 4 6 dehydratase (EC 4.2.1.46), encoded by 12633_01361.
- DTDP-4-dehydro-6-deoxy-D-glucose -> DTDP-4-dehydro-6-deoxy-L-mannose in the cytosol. dTDP 4 dehydrorhamnose 3 5 epimerase (EC 5.1.3.13), encoded by PP_0265.
- DTDP-4-dehydro-6-deoxy-L-mannose + H+ + NADPH -> DTDP-L-rhamnose + NADP+ in the cytosol. dTDP 4 dehydrorhamnose reductase (EC 1.1.1.133), encoded by PP_1784 or PP_0500.
- D-Glucose 1-phosphate + H+ + UTP -> Diphosphate + UDPglucose in the cytosol. UTP glucose 1 phosphate uridylyltransferase irreversible (EC 2.7.7.9), encoded by PP_3821.
- Undecaprenyl phosphate + UDPglucose -> Undecaprenol-diphosphate-glucose + UMP in the cytosol. Undecaprenyl-phosphate glucose phosphotransferase, encoded by 12633_02840.
- D-Fructose 6-phosphate + L-Glutamine -> D-Glucosamine 6-phosphate + L-Glutamate in the cytosol. glutamine fructose 6 phosphate transaminase (EC 2.6.1.16), encoded by PP_5409.
- D-Glucosamine 1-phosphate <-> D-Glucosamine 6-phosphate in the cytosol. phosphoglucosamine mutase (EC 5.4.2.10), encoded by PP_4716 or PP_5288.
- D-Glutamate <-> L-Glutamate in the cytosol. glutamate racemase (EC 5.1.1.3), encoded by PP_0736.
- GDP + H+ + D-Mannose 1-phosphate -> GDP-D-mannose + Phosphate in the cytosol. mannose 1 phosphate guanylyltransferase GDP (EC 2.7.7.22), encoded by PP_1277.
- H2O + 1D-myo-Inositol 1-phosphate -> Myo-Inositol + Phosphate in the cytosol. myo inositol 1 phosphatase (EC 3.1.3.25), encoded by PP_0838.
- H2O + Undecaprenyl diphosphate -> H+ + Phosphate + Undecaprenyl phosphate in the cytosol. undecaprenyl diphosphatase (EC 3.6.1.27), encoded by PP_2862.
- Undecaprenyl phosphate + UDPgalactose -> Undecaprenyl diphosphate galactose + UMP in the cytosol. undecaprenol phosphate galactosephosphotransferase, encoded by PP_1804.
- H2O + Undecaprenyl diphosphate -> H+ + Phosphate + Undecaprenyl phosphate in the compartment p. undecaprenyl diphosphatase periplasm (EC 3.6.1.27), encoded by PP_2862.

Subsystem: Cell Envelope Biosynthesis